Pathway: Microbial metabolism in diverse environments - Janthinobacterium tructae (part 1 of 2)
KEGG pathway jas01120
Organism: Janthinobacterium tructae (Prokaryotes > Bacteria > Betaproteobacteria > Janthinobacterium)
Projected from a reference pathway through KEGG orthologs, so not all of it need apply to this organism.
Class: Pathway map

Benzoate degradation, benzoate => catechol / methylbenzoate => methylcatechol (module M00551, complete in this genome)
(1) Benzoate <=> (1R,6S)-1,6-Dihydroxycyclohexa-2,4-diene-1-carboxylate. Benzoate + NADH + H+ + Oxygen <=> (1R,6S)-1,6-Dihydroxycyclohexa-2,4-diene-1-carboxylate + NAD+ (R05621, EC 1.14.12.10). Catalysed by benzoate/toluate 1,2-dioxygenase subunit alpha: benA (FJQ89_23195); benzoate/toluate 1,2-dioxygenase subunit beta: benB (FJQ89_23190); benzoate/toluate 1,2-dioxygenase reductase component: FJQ89_23185.
(2) (1R,6S)-1,6-Dihydroxycyclohexa-2,4-diene-1-carboxylate <=> Catechol. (1R,6S)-1,6-Dihydroxycyclohexa-2,4-diene-1-carboxylate + NAD+ <=> Catechol + NADH + CO2 + H+ (R00813, EC 1.3.1.25). Catalysed by dihydroxycyclohexadiene carboxylate dehydrogenase: FJQ89_23180.
(3) New starting compound: Toluate <=> cis-1,2-Dihydroxy-4-methylcyclohexa-3,5-diene-1-carboxylate. Toluate + Oxygen + NADH + H+ <=> cis-1,2-Dihydroxy-4-methylcyclohexa-3,5-diene-1-carboxylate + NAD+ (R05290, EC 1.14.12.-). Catalysed by benzoate/toluate 1,2-dioxygenase subunit alpha: benA; benzoate/toluate 1,2-dioxygenase subunit beta: benB; benzoate/toluate 1,2-dioxygenase reductase component: FJQ89_23185.
(4) cis-1,2-Dihydroxy-4-methylcyclohexa-3,5-diene-1-carboxylate <=> 4-Methylcatechol. cis-1,2-Dihydroxy-4-methylcyclohexa-3,5-diene-1-carboxylate + NAD+ <=> 4-Methylcatechol + CO2 + NADH + H+ (R05292, EC 1.3.1.67). Catalysed by dihydroxycyclohexadiene carboxylate dehydrogenase: FJQ89_23180.
(5) New starting compound: o-Toluate <=> 1,2-Dihydroxy-6-methylcyclohexa-3,5-dienecarboxylate. o-Toluate + Oxygen + NADH + H+ <=> 1,2-Dihydroxy-6-methylcyclohexa-3,5-dienecarboxylate + NAD+ (R05428, EC 1.14.12.-). Catalysed by benzoate/toluate 1,2-dioxygenase subunit alpha: benA; benzoate/toluate 1,2-dioxygenase subunit beta: benB; benzoate/toluate 1,2-dioxygenase reductase component: FJQ89_23185.
(6) 1,2-Dihydroxy-6-methylcyclohexa-3,5-dienecarboxylate <=> 2,3-Dihydroxytoluene. 1,2-Dihydroxy-6-methylcyclohexa-3,5-dienecarboxylate + NAD+ <=> 2,3-Dihydroxytoluene + NADH + CO2 + H+ (R05314, EC 1.3.1.68). Catalysed by dihydroxycyclohexadiene carboxylate dehydrogenase: FJQ89_23180.
(7) New starting compound: m-Methylbenzoate <=> 1,6-Dihydroxy-5-methylcyclohexa-2,4-dienecarboxylate. m-Methylbenzoate + NADH + Oxygen + H+ <=> 1,6-Dihydroxy-5-methylcyclohexa-2,4-dienecarboxylate + NAD+ (R05665, EC 1.14.12.-). Catalysed by benzoate/toluate 1,2-dioxygenase subunit alpha: benA; benzoate/toluate 1,2-dioxygenase subunit beta: benB; benzoate/toluate 1,2-dioxygenase reductase component: FJQ89_23185.
(8) 1,6-Dihydroxy-5-methylcyclohexa-2,4-dienecarboxylate <=> 2,3-Dihydroxytoluene. 1,6-Dihydroxy-5-methylcyclohexa-2,4-dienecarboxylate + NAD+ <=> 2,3-Dihydroxytoluene + CO2 + NADH + H+ (R05309, EC 1.3.1.-). Catalysed by dihydroxycyclohexadiene carboxylate dehydrogenase: FJQ89_23180.

Methylcitrate cycle (module M00982, complete in this genome)
(1) Oxaloacetate + Propanoyl-CoA <=> 2-Methylcitrate. 2-Methylcitrate + CoA <=> Propanoyl-CoA + Oxaloacetate + H2O (R00931, EC 2.3.3.5). Catalysed by 2-methylcitrate synthase: prpC (FJQ89_08580).
(2) 2-Methylcitrate <=> 2-Methyl-trans-aconitate. 2-Methylcitrate <=> 2-Methyl-trans-aconitate + H2O (R11263, EC 4.2.1.117). Catalysed by 2-methylcitrate dehydratase (2-methyl-trans-aconitate forming): acnD (FJQ89_08575).
(3) 2-Methyl-trans-aconitate <=> (Z)-But-2-ene-1,2,3-tricarboxylate (R11264, EC 5.3.3.-). Catalysed by 2-methylaconitate isomerase: prpF (FJQ89_08570).
(4) (Z)-But-2-ene-1,2,3-tricarboxylate <=> (2S,3R)-3-Hydroxybutane-1,2,3-tricarboxylate. (2S,3R)-3-Hydroxybutane-1,2,3-tricarboxylate <=> (Z)-But-2-ene-1,2,3-tricarboxylate + H2O (R04425, EC 4.2.1.99). Catalysed by aconitate hydratase A / 2-methylisocitrate dehydratase: acnA (FJQ89_11240).
(5) (2S,3R)-3-Hydroxybutane-1,2,3-tricarboxylate <=> Succinate. (2S,3R)-3-Hydroxybutane-1,2,3-tricarboxylate <=> Pyruvate + Succinate (R00409, EC 4.1.3.30). Catalysed by isocitrate/methylisocitrate lyase: FJQ89_23760; methylisocitrate lyase: prpB (FJQ89_08585).
(6) Succinate <=> Fumarate. Quinone + Succinate <=> Hydroquinone + Fumarate (R02164, EC 1.3.5.1). Catalysed by succinate dehydrogenase flavoprotein subunit: FJQ89_11205; succinate dehydrogenase iron-sulfur subunit: FJQ89_11200; succinate dehydrogenase cytochrome b subunit: sdhC (FJQ89_11215); succinate dehydrogenase membrane anchor subunit: sdhD (FJQ89_11210).
(7) Fumarate <=> (S)-Malate. (S)-Malate <=> Fumarate + H2O (R01082, EC 4.2.1.2). Catalysed by fumarate hydratase, class I: FJQ89_23690; fumarate hydratase, class II: fumC (FJQ89_24345).
(8) (S)-Malate <=> Oxaloacetate. (S)-Malate + NAD+ <=> Oxaloacetate + NADH + H+ (R00342, EC 1.1.1.37). Catalysed by malate dehydrogenase: FJQ89_11225. Alternatively: (S)-Malate + Quinone <=> Oxaloacetate + Hydroquinone (R00361, EC 1.1.5.4). Catalysed by malate dehydrogenase (quinone): mqo (FJQ89_14815).

Pentose phosphate pathway, non-oxidative phase, fructose-6P => ribose-5P (module M00007, complete in this genome)
(1) D-Fructose 6-phosphate + D-Glyceraldehyde 3-phosphate <=> D-Erythrose 4-phosphate + D-Xylulose 5-phosphate (R01067, EC 2.2.1.1). Catalysed by transketolase: tkt (FJQ89_23495).
(2) D-Erythrose 4-phosphate + D-Fructose 6-phosphate <=> Sedoheptulose 7-phosphate + D-Glyceraldehyde 3-phosphate. Sedoheptulose 7-phosphate + D-Glyceraldehyde 3-phosphate <=> D-Erythrose 4-phosphate + D-Fructose 6-phosphate (R08575, EC 2.2.1.2). Catalysed by transaldolase: tal (FJQ89_05355), tal (FJQ89_12415).
(3) Sedoheptulose 7-phosphate + D-Glyceraldehyde 3-phosphate <=> D-Ribose 5-phosphate + D-Xylulose 5-phosphate (R01641, EC 2.2.1.1). Catalysed by transketolase: tkt.
(4) D-Xylulose 5-phosphate <=> D-Ribulose 5-phosphate. D-Ribulose 5-phosphate <=> D-Xylulose 5-phosphate (R01529, EC 5.1.3.1). Catalysed by ribulose-phosphate 3-epimerase: FJQ89_21480.
(5) D-Ribulose 5-phosphate <=> D-Ribose 5-phosphate. D-Ribose 5-phosphate <=> D-Ribulose 5-phosphate (R01056, EC 5.3.1.6). Catalysed by ribose 5-phosphate isomerase A: rpiA (FJQ89_12355).

Assimilatory sulfate reduction, sulfate => H2S (module M00176, complete in this genome)
(1) Sulfate <=> Adenylyl sulfate. ATP + Sulfate <=> Diphosphate + Adenylyl sulfate (R00529, EC 2.7.7.4). Catalysed by sulfate adenylyltransferase subunit 1: FJQ89_25395; sulfate adenylyltransferase subunit 2: cysD (FJQ89_25400).
(2) Adenylyl sulfate <=> 3'-Phosphoadenylyl sulfate. ATP + Adenylyl sulfate <=> ADP + 3'-Phosphoadenylyl sulfate (R00509, EC 2.7.1.25). Catalysed by adenylylsulfate kinase: cysC (FJQ89_06420), cysC (FJQ89_09350).
(3) 3'-Phosphoadenylyl sulfate <=> Sulfite. Thioredoxin + 3'-Phosphoadenylyl sulfate <=> Thioredoxin disulfide + Sulfite + Adenosine 3',5'-bisphosphate (R02021, EC 1.8.4.8). Catalysed by phosphoadenosine phosphosulfate reductase: FJQ89_25405.
(4) Sulfite <=> Hydrogen sulfide. Hydrogen sulfide + 3 NADP+ + 3 H2O <=> Sulfite + 3 NADPH + 3 H+ (R00858, EC 1.8.1.2). Catalysed by sulfite reductase (NADPH) flavoprotein alpha-component: FJQ89_01175, FJQ89_04350, FJQ89_11805; sulfite reductase (NADPH) hemoprotein beta-component: FJQ89_25415.

Catechol ortho-cleavage, catechol => 3-oxoadipate (module M00568, complete in this genome)
(1) Catechol <=> cis,cis-Muconate. Catechol + Oxygen <=> cis,cis-Muconate (R00817, EC 1.13.11.1). Catalysed by catechol 1,2-dioxygenase: catA (FJQ89_23200).
(2) cis,cis-Muconate <=> (S)-5-Oxo-2,5-dihydrofuran-2-acetate (R06989, EC 5.5.1.1). Catalysed by muconate cycloisomerase: FJQ89_23210.
(3) (S)-5-Oxo-2,5-dihydrofuran-2-acetate <=> 2-Oxo-2,3-dihydrofuran-5-acetate (R06990, EC 5.3.3.4). Catalysed by muconolactone D-isomerase: catC (FJQ89_23205).
(4) 2-Oxo-2,3-dihydrofuran-5-acetate <=> 3-Oxoadipate. 2-Oxo-2,3-dihydrofuran-5-acetate + H2O <=> 3-Oxoadipate (R02991, EC 3.1.1.24). Catalysed by 3-oxoadipate enol-lactonase: pcaD (FJQ89_23175).

Assimilatory nitrate reduction, nitrate => ammonia (module M00531, complete in this genome)
(1) Nitrate <=> Nitrite. Nitrite + Acceptor + H2O <=> Nitrate + Reduced acceptor (R00798, EC 1.7.99.-). Catalysed by nitrate reductase / nitrite oxidoreductase, alpha subunit: FJQ89_03460; nitrate reductase / nitrite oxidoreductase, beta subunit: narH (FJQ89_03465); assimilatory nitrate reductase catalytic subunit: FJQ89_09355; nitrate reductase gamma subunit: narI (FJQ89_03475).
(2) Nitrite <=> Ammonia. Ammonia + 3 NAD+ + 2 H2O <=> Nitrite + 3 NADH + 3 H+ (R00787, EC 1.7.1.15, 1.7.1.4). Catalysed by nitrite reductase (NADH) large subunit: nirB (FJQ89_09370); nitrite reductase (NADH) small subunit: nirD (FJQ89_09365); nitrite reductase [NAD(P)H] small subunit: FJQ89_14010; nitrite reductase [NAD(P)H] large subunit: FJQ89_09360. Alternatively: Ammonia + 3 NADP+ + 2 H2O <=> Nitrite + 3 NADPH + 3 H+ (R00789, EC 1.7.1.4). Catalysed by nitrite reductase [NAD(P)H] small subunit: FJQ89_14010; nitrite reductase [NAD(P)H] large subunit: FJQ89_09360.

Phosphate acetyltransferase-acetate kinase pathway, acetyl-CoA => acetate (module M00579, complete in this genome)
(1) Acetyl-CoA <=> Acetyl phosphate. Acetyl-CoA + Orthophosphate <=> CoA + Acetyl phosphate (R00230, EC 2.3.1.8). Catalysed by phosphate acetyltransferase: FJQ89_14995, pta (FJQ89_27165).
(2) Acetyl phosphate <=> Acetate. ATP + Acetate <=> ADP + Acetyl phosphate (R00315, EC 2.7.2.1). Catalysed by acetate kinase: FJQ89_14990.

Reductive pentose phosphate cycle (Calvin cycle) (module M00165, partly present)
(1) CO2 + D-Ribulose 1,5-bisphosphate <=> 3-Phospho-D-glycerate. Reaction R00024. No gene is listed for this step.
(2) 3-Phospho-D-glycerate <=> 3-Phospho-D-glyceroyl phosphate. ATP + 3-Phospho-D-glycerate <=> ADP + 3-Phospho-D-glyceroyl phosphate (R01512, EC 2.7.2.3). Catalysed by phosphoglycerate kinase: FJQ89_15670.
(3) 3-Phospho-D-glyceroyl phosphate <=> D-Glyceraldehyde 3-phosphate. D-Glyceraldehyde 3-phosphate + Orthophosphate + NAD+ <=> 3-Phospho-D-glyceroyl phosphate + NADH + H+ (R01061, EC 1.2.1.12). Catalysed by glyceraldehyde 3-phosphate dehydrogenase (phosphorylating): gap (FJQ89_06105), gap (FJQ89_23500).
(4) D-Glyceraldehyde 3-phosphate <=> Glycerone phosphate (R01015, EC 5.3.1.1). Catalysed by triosephosphate isomerase (TIM): FJQ89_10545.
(5) D-Glyceraldehyde 3-phosphate + Glycerone phosphate <=> D-Fructose 1,6-bisphosphate. D-Fructose 1,6-bisphosphate <=> Glycerone phosphate + D-Glyceraldehyde 3-phosphate (R01068, EC 4.1.2.13). Catalysed by fructose-bisphosphate aldolase, class II: FJQ89_15660.
(6) D-Fructose 1,6-bisphosphate <=> D-Fructose 6-phosphate. D-Fructose 1,6-bisphosphate + H2O <=> D-Fructose 6-phosphate + Orthophosphate (R00762, EC 3.1.3.11). Catalysed by fructose-1,6-bisphosphatase I: FJQ89_13650.
(7) D-Fructose 6-phosphate + D-Glyceraldehyde 3-phosphate <=> D-Erythrose 4-phosphate + D-Xylulose 5-phosphate. Reaction R01067 (tkt), as in step 1 of module M00007.
(8) D-Erythrose 4-phosphate + Glycerone phosphate <=> Sedoheptulose 1,7-bisphosphate. Sedoheptulose 1,7-bisphosphate <=> Glycerone phosphate + D-Erythrose 4-phosphate (R01829, EC 4.1.2.13). Catalysed by fructose-bisphosphate aldolase, class II: FJQ89_15660.
(9) From the product of step 7: D-Erythrose 4-phosphate + D-Fructose 6-phosphate <=> Sedoheptulose 7-phosphate + D-Glyceraldehyde 3-phosphate. Reaction R08575 (tal), as in step 2 of module M00007.
(10) From the product of step 8: Sedoheptulose 1,7-bisphosphate <=> Sedoheptulose 7-phosphate. Reaction R01845. No gene is listed for this step.
(11) Sedoheptulose 7-phosphate + D-Glyceraldehyde 3-phosphate <=> D-Ribose 5-phosphate + D-Xylulose 5-phosphate. Reaction R01641 (tkt), as in step 3 of module M00007.
(12) D-Ribose 5-phosphate <=> D-Ribulose 5-phosphate. Reaction R01056 (rpiA), as in step 5 of module M00007.
(13) From the product of step 11: D-Xylulose 5-phosphate <=> D-Ribulose 5-phosphate. Reaction R01529 (FJQ89_21480), as in step 4 of module M00007.
(14) D-Ribulose 5-phosphate <=> D-Ribulose 1,5-bisphosphate. Reaction R01523. No gene is listed for this step.

Pentose phosphate pathway (Pentose phosphate cycle) (module M00004, partly present)
(1) beta-D-Glucose 6-phosphate <=> D-Glucono-1,5-lactone 6-phosphate. beta-D-Glucose 6-phosphate + NADP+ <=> D-Glucono-1,5-lactone 6-phosphate + NADPH + H+ (R02736, EC 1.1.1.363, 1.1.1.49). Catalysed by glucose-6-phosphate 1-dehydrogenase: zwf (FJQ89_12405). Alternatively: beta-D-Glucose 6-phosphate + NAD+ <=> D-Glucono-1,5-lactone 6-phosphate + NADH + H+ (R10907, EC 1.1.1.363). Catalysed by glucose-6-phosphate 1-dehydrogenase: zwf.
(2) D-Glucono-1,5-lactone 6-phosphate <=> 6-Phospho-D-gluconate. Reaction R02035. No gene is listed for this step.
(3) 6-Phospho-D-gluconate <=> D-Ribulose 5-phosphate. Reaction R01528 or R10221. No gene is listed for this step.
(4) D-Ribulose 5-phosphate <=> D-Xylulose 5-phosphate. Reaction R01529 (FJQ89_21480), as in step 4 of module M00007.
(5) From the product of step 3: D-Ribulose 5-phosphate <=> D-Ribose 5-phosphate. Reaction R01056 (rpiA), as in step 5 of module M00007.
(6) D-Ribose 5-phosphate + D-Xylulose 5-phosphate <=> Sedoheptulose 7-phosphate + D-Glyceraldehyde 3-phosphate. Reaction R01641 (tkt), as in step 3 of module M00007.
(7) Sedoheptulose 7-phosphate + D-Glyceraldehyde 3-phosphate <=> D-Erythrose 4-phosphate + D-Fructose 6-phosphate. Reaction R08575 (tal), as in step 2 of module M00007.
(8) D-Erythrose 4-phosphate + D-Xylulose 5-phosphate <=> D-Fructose 6-phosphate + D-Glyceraldehyde 3-phosphate. Reaction R01067 (tkt), as in step 1 of module M00007.
(9) D-Fructose 6-phosphate <=> alpha-D-Glucose 6-phosphate. alpha-D-Glucose 6-phosphate <=> D-Fructose 6-phosphate (R13199, EC 5.3.1.9). Catalysed by glucose-6-phosphate isomerase: FJQ89_12390.
(10) alpha-D-Glucose 6-phosphate <=> beta-D-Glucose 6-phosphate (R02739, EC 5.1.3.15, 5.3.1.9). Catalysed by glucose-6-phosphate 1-epimerase: FJQ89_14265; glucose-6-phosphate isomerase: FJQ89_12390.

Reductive citrate cycle (Arnon-Buchanan cycle) (module M00173, partly present)
(1) Acetyl-CoA <=> Pyruvate. Reaction R01196 or R10866. No gene is listed for this step.
(2) Pyruvate <=> Phosphoenolpyruvate. ATP + Pyruvate + H2O <=> AMP + Phosphoenolpyruvate + Orthophosphate (R00199, EC 2.7.9.2). Catalysed by pyruvate, water dikinase: ppsA (FJQ89_02255).
(3) Phosphoenolpyruvate <=> Oxaloacetate. Orthophosphate + Oxaloacetate <=> H2O + Phosphoenolpyruvate + CO2 (R00345, EC 4.1.1.31). Catalysed by phosphoenolpyruvate carboxylase: FJQ89_06110, FJQ89_27005.
(4) Oxaloacetate <=> (S)-Malate. Reaction R00342 (FJQ89_11225), as in step 8 of module M00982.
(5) (S)-Malate <=> Fumarate. Reaction R01082 (FJQ89_23690, fumC), as in step 7 of module M00982.
(6) Fumarate <=> Succinate. Reaction R02164 (FJQ89_11205, FJQ89_11200, sdhC, sdhD), as in step 6 of module M00982.
(7) Succinate <=> Succinyl-CoA. ATP + Succinate + CoA <=> ADP + Orthophosphate + Succinyl-CoA (R00405, EC 6.2.1.5). Catalysed by succinyl-CoA synthetase alpha subunit: sucD (FJQ89_15730); succinyl-CoA synthetase beta subunit: sucC (FJQ89_15735).
(8) Succinyl-CoA <=> 2-Oxoglutarate. Reaction R01197. No gene is listed for this step.
(9) 2-Oxoglutarate <=> Isocitrate. Isocitrate + NADP+ <=> 2-Oxoglutarate + CO2 + NADPH + H+ (R00267, EC 1.1.1.42). Catalysed by isocitrate dehydrogenase: FJQ89_06445, FJQ89_25285.
(10) Isocitrate <=> cis-Aconitate. Isocitrate <=> cis-Aconitate + H2O (R01900, EC 4.2.1.3). Catalysed by aconitate hydratase A / 2-methylisocitrate dehydratase: acnA.
(11) cis-Aconitate <=> Citrate. Citrate <=> cis-Aconitate + H2O (R01325, EC 4.2.1.3). Catalysed by aconitate hydratase A / 2-methylisocitrate dehydratase: acnA.
(12) Citrate <=> (3S)-Citryl-CoA. Reaction R01322. No gene is listed for this step.
(13) (3S)-Citryl-CoA <=> Oxaloacetate + Acetyl-CoA. Reaction R00354. No gene is listed for this step.

Phenylacetate degradation, phenylaxetate => acetyl-CoA/succinyl-CoA (module M00878, partly present)
(1) Phenylacetic acid <=> Phenylacetyl-CoA. ATP + Phenylacetic acid + CoA <=> AMP + Diphosphate + Phenylacetyl-CoA (R02539, EC 6.2.1.30). Catalysed by phenylacetate-CoA ligase: paaF (FJQ89_15155).
(2) Phenylacetyl-CoA <=> 2-(1,2-Epoxy-1,2-dihydrophenyl)acetyl-CoA. Phenylacetyl-CoA + Oxygen + NADPH + H+ <=> 2-(1,2-Epoxy-1,2-dihydrophenyl)acetyl-CoA + H2O + NADP+ (R09838, EC 1.14.13.149). Catalysed by ring-1,2-phenylacetyl-CoA epoxidase subunit PaaA: paaA (FJQ89_15195); ring-1,2-phenylacetyl-CoA epoxidase subunit PaaC: paaC (FJQ89_15185); ring-1,2-phenylacetyl-CoA epoxidase subunit PaaD: paaJ (FJQ89_15180); ring-1,2-phenylacetyl-CoA epoxidase subunit PaaE: paaK (FJQ89_15175).
(3) 2-(1,2-Epoxy-1,2-dihydrophenyl)acetyl-CoA <=> 2-Oxepin-2(3H)-ylideneacetyl-CoA (R09837, EC 5.3.3.18). Catalysed by 2-(1,2-epoxy-1,2-dihydrophenyl)acetyl-CoA isomerase: FJQ89_15170.
(4) 2-Oxepin-2(3H)-ylideneacetyl-CoA <=> 3-Oxo-5,6-dehydrosuberyl-CoA semialdehyde. 2-Oxepin-2(3H)-ylideneacetyl-CoA + H2O <=> 3-Oxo-5,6-dehydrosuberyl-CoA semialdehyde (R09836, EC 3.3.2.12). Catalysed by oxepin-CoA hydrolase / 3-oxo-5,6-dehydrosuberyl-CoA semialdehyde dehydrogenase: paaZ (FJQ89_15115).
(5) 3-Oxo-5,6-dehydrosuberyl-CoA semialdehyde <=> 3-Oxo-5,6-dehydrosuberyl-CoA. 3-Oxo-5,6-dehydrosuberyl-CoA semialdehyde + NADP+ + H2O <=> 3-Oxo-5,6-dehydrosuberyl-CoA + NADPH + H+ (R09820, EC 1.2.1.91). Catalysed by oxepin-CoA hydrolase / 3-oxo-5,6-dehydrosuberyl-CoA semialdehyde dehydrogenase: paaZ.
(6) 3-Oxo-5,6-dehydrosuberyl-CoA <=> 5-Carboxy-2-pentenoyl-CoA. 3-Oxo-5,6-dehydrosuberyl-CoA + CoA <=> 5-Carboxy-2-pentenoyl-CoA + Acetyl-CoA (R09839, EC 2.3.1.223). Catalysed by 2-(1,2-epoxy-1,2-dihydrophenyl)acetyl-CoA isomerase: FJQ89_15170.
(7) 5-Carboxy-2-pentenoyl-CoA <=> (3S)-3-Hydroxyadipyl-CoA. Reaction R06942. No gene is listed for this step.
(8) (3S)-3-Hydroxyadipyl-CoA <=> 3-Oxoadipyl-CoA. (3S)-3-Hydroxyadipyl-CoA + NAD+ <=> 3-Oxoadipyl-CoA + NADH + H+ (R06941, EC 1.1.1.157). Catalysed by 3-hydroxybutyryl-CoA dehydrogenase: paaC (FJQ89_15165).
(9) 3-Oxoadipyl-CoA <=> Succinyl-CoA. Succinyl-CoA + Acetyl-CoA <=> CoA + 3-Oxoadipyl-CoA (R00829, EC 2.3.1.16, 2.3.1.174). Catalysed by acetyl-CoA acyltransferase: FJQ89_05390, FJQ89_20825; 3-oxoadipyl-CoA thiolase: pcaF (FJQ89_14345), pcaF (FJQ89_15150).

Formaldehyde assimilation, serine pathway (module M00346, partly present)
(1) Glycine <=> L-Serine. 5,10-Methylenetetrahydrofolate + Glycine + H2O <=> Tetrahydrofolate + L-Serine (R00945, EC 2.1.2.1). Catalysed by glycine hydroxymethyltransferase: FJQ89_25875.
(2) L-Serine <=> Hydroxypyruvate. Reaction R00588. No gene is listed for this step.
(3) Hydroxypyruvate <=> D-Glycerate. D-Glycerate + NAD+ <=> Hydroxypyruvate + NADH + H+ (R01388, EC 1.1.1.29, 1.1.1.81). Catalysed by glycerate dehydrogenase: FJQ89_09045; glyoxylate/hydroxypyruvate/2-ketogluconate reductase: FJQ89_07960.
(4) D-Glycerate <=> 2-Phospho-D-glycerate. D-Glycerate + ATP <=> 2-Phospho-D-glycerate + ADP (R08572, EC 2.7.1.165). Catalysed by glycerate 2-kinase: FJQ89_26390.
(5) 2-Phospho-D-glycerate <=> Phosphoenolpyruvate. 2-Phospho-D-glycerate <=> Phosphoenolpyruvate + H2O (R00658, EC 4.2.1.11). Catalysed by enolase 1/2/3: FJQ89_12150.
(6) Phosphoenolpyruvate <=> Oxaloacetate. Reaction R00345 (FJQ89_06110, FJQ89_27005), as in step 3 of module M00173.
(7) Oxaloacetate <=> (S)-Malate. Reaction R00342 (FJQ89_11225), as in step 8 of module M00982.
(8) (S)-Malate <=> L-Malyl-CoA. Reaction R01256. No gene is listed for this step.
(9) L-Malyl-CoA <=> Glyoxylate. Reaction R00473. No gene is listed for this step.
(10) Glyoxylate <=> Glycine. Reaction R00588. No gene is listed for this step.

Denitrification, nitrate => nitrogen (module M00529, partly present)
(1) Nitrate <=> Nitrite. Reaction R00798 (FJQ89_03460, narH, FJQ89_09355, narI), as in step 1 of module M00531.
(2) Nitrite <=> Nitric oxide. Nitric oxide + H2O + Ferricytochrome c <=> Nitrite + Ferrocytochrome c + H+ (R00783, EC 1.7.2.1). Catalysed by nitrite reductase (NO-forming): nirK (FJQ89_14835). Alternatively: Nitric oxide + H2O + Oxidized azurin <=> Nitrite + Reduced azurin + H+ (R00785, EC 1.7.2.1). Catalysed by nitrite reductase (NO-forming): nirK.
(3) Nitric oxide <=> Nitrous oxide. 2 Nitric oxide + 2 Ferrocytochrome c + 2 H+ <=> Nitrous oxide + 2 Ferricytochrome c + H2O (R00294, EC 1.7.2.5). Catalysed by nitric oxide reductase subunit B: FJQ89_14825.
(4) Nitrous oxide <=> Nitrogen. Reaction R02804. No gene is listed for this step.

Semi-phosphorylative Entner-Doudoroff pathway, gluconate => glycerate-3P (module M00308, partly present)
(1) D-Gluconic acid <=> 2-Dehydro-3-deoxy-D-gluconate. Reaction R01538. No gene is listed for this step.
(2) 2-Dehydro-3-deoxy-D-gluconate <=> 2-Dehydro-3-deoxy-6-phospho-D-gluconate. ATP + 2-Dehydro-3-deoxy-D-gluconate <=> ADP + 2-Dehydro-3-deoxy-6-phospho-D-gluconate (R01541, EC 2.7.1.45). Catalysed by 2-dehydro-3-deoxygluconokinase: FJQ89_07965.
(3) 2-Dehydro-3-deoxy-6-phospho-D-gluconate <=> D-Glyceraldehyde 3-phosphate + Pyruvate (R05605, EC 4.1.2.14). Catalysed by 2-dehydro-3-deoxyphosphogluconate aldolase / (4S)-4-hydroxy-2-oxoglutarate aldolase: eda (FJQ89_12380), eda (FJQ89_18855).
(4) D-Glyceraldehyde 3-phosphate <=> 3-Phospho-D-glyceroyl phosphate. Reaction R01061 (gap), as in step 3 of module M00165.
(5) 3-Phospho-D-glyceroyl phosphate <=> 3-Phospho-D-glycerate. Reaction R01512 (FJQ89_15670), as in step 2 of module M00165.

Dimethylsulfoniopropionate (DMSP) degradation, demethylation pathway, DMSP => methanethiol (module M00990, partly present)
(1) S,S-Dimethyl-beta-propiothetin <=> 3-(Methylthio)propanoate. Reaction R10333. No gene is listed for this step.
(2) 3-(Methylthio)propanoate <=> 3-(Methylthio)propanoyl-CoA. ATP + 3-(Methylthio)propanoate + CoA <=> AMP + Diphosphate + 3-(Methylthio)propanoyl-CoA (R10820, EC 6.2.1.44). Catalysed by 3-(methylthio)propionyl---CoA ligase: FJQ89_01195, FJQ89_05430.
(3) 3-(Methylthio)propanoyl-CoA <=> 3-(Methylthio)acryloyl-CoA. 3-(Methylthio)propanoyl-CoA + Acceptor <=> 3-(Methylthio)acryloyl-CoA + Reduced acceptor (R11130, EC 1.3.99.41). Catalysed by 3-(methylsulfanyl)propanoyl-CoA dehydrogenase: FJQ89_20810, FJQ89_24140.
(4) 3-(Methylthio)acryloyl-CoA <=> Methanethiol + Acetaldehyde. Reaction R10936. No gene is listed for this step.

Further reactions
  Acetyl-CoA <=> Malonyl-CoA. ATP + Acetyl-CoA + HCO3- <=> ADP + Orthophosphate + Malonyl-CoA (R00742, EC 6.4.1.2). Catalysed by acetyl-CoA carboxylase, biotin carboxylase subunit: accC (FJQ89_14670); acetyl-CoA carboxylase carboxyl transferase subunit alpha: FJQ89_00175; acetyl-CoA carboxylase carboxyl transferase subunit beta: FJQ89_11710; acetyl-CoA carboxylase biotin carboxyl carrier protein: FJQ89_14665.
  (S)-3-Hydroxybutanoyl-CoA <=> Acetoacetyl-CoA. (S)-3-Hydroxybutanoyl-CoA + NAD+ <=> Acetoacetyl-CoA + NADH + H+ (R01975, EC 1.1.1.35). Catalysed by 3-hydroxyacyl-CoA dehydrogenase: FJQ89_05425, FJQ89_20815.
  Acetoacetyl-CoA <=> Acetyl-CoA. 2 Acetyl-CoA <=> CoA + Acetoacetyl-CoA (R00238, EC 2.3.1.16, 2.3.1.9). Catalysed by acetyl-CoA C-acetyltransferase: FJQ89_05390, FJQ89_17850, FJQ89_19175; acetyl-CoA acyltransferase: FJQ89_05390, FJQ89_20825.
  Acetoacetyl-CoA <=> (R)-3-Hydroxybutanoyl-CoA. (R)-3-Hydroxybutanoyl-CoA + NADP+ <=> Acetoacetyl-CoA + NADPH + H+ (R01977, EC 1.1.1.36). Catalysed by acetoacetyl-CoA reductase: phbB (FJQ89_02750), phbB (FJQ89_19180), phbB (FJQ89_26705).
  Oxaloacetate + Acetyl-CoA <=> Citrate. Citrate + CoA <=> Acetyl-CoA + H2O + Oxaloacetate (R00351, EC 2.3.3.1, 2.3.3.5). Catalysed by citrate synthase: FJQ89_04655, gltA (FJQ89_11190); 2-methylcitrate synthase: prpC.
  Isocitrate <=> Oxalosuccinate. Isocitrate + NADP+ <=> Oxalosuccinate + NADPH + H+ (R01899, EC 1.1.1.42). Catalysed by isocitrate dehydrogenase: FJQ89_06445, FJQ89_25285.
  Oxalosuccinate <=> 2-Oxoglutarate. Oxalosuccinate <=> 2-Oxoglutarate + CO2 (R00268, EC 1.1.1.42). Catalysed by isocitrate dehydrogenase: FJQ89_06445, FJQ89_25285.
  2-Oxoglutarate <=> L-Glutamate. L-Glutamate + NADP+ + H2O <=> 2-Oxoglutarate + Ammonia + NADPH + H+ (R00248, EC 1.4.1.13, 1.4.1.3, 1.4.1.4). Catalysed by glutamate dehydrogenase (NAD(P)+): FJQ89_16105; glutamate dehydrogenase (NADP+): FJQ89_21315; glutamate synthase (NADPH) large chain: FJQ89_17725; glutamate synthase (NADPH) small chain: FJQ89_17720.
  5-Oxopentanoate <=> Glutarate. 5-Oxopentanoate + NAD+ + H2O <=> Glutarate + NADH + H+ (R02401, EC 1.2.1.20). Catalysed by succinate-semialdehyde dehydrogenase / glutarate-semialdehyde dehydrogenase: FJQ89_11580, gabD (FJQ89_18870).
  (S)-2-Hydroxyglutarate <=> 2-Oxoglutarate. (S)-2-Hydroxyglutarate + Quinone <=> 2-Oxoglutarate + Hydroquinone (R12217, EC 1.1.5.13). Catalysed by (S)-2-hydroxyglutarate dehydrogenase: lhgO (FJQ89_27640).
  Glutarate <=> Glutaryl-CoA. Glutarate + Succinyl-CoA <=> Glutaryl-CoA + Succinate (R13035, EC 2.8.3.-). Catalysed by glutaryl-CoA transferase: FJQ89_16325.
  Glutaryl-CoA <=> Crotonoyl-CoA. Glutaryl-CoA + Electron-transferring flavoprotein <=> Crotonoyl-CoA + Reduced electron-transferring flavoprotein + CO2 (R02488, EC 1.3.8.6). Catalysed by glutaryl-CoA dehydrogenase: FJQ89_16320.
  L-Lysine <=> D-Lysine (R00460, EC 5.1.1.10). Catalysed by amino-acid racemase: FJQ89_06665.
  trans-3-Hydroxycinnamate <=> trans-2,3-Dihydroxycinnamate. trans-3-Hydroxycinnamate + Oxygen + NADH + H+ <=> trans-2,3-Dihydroxycinnamate + H2O + NAD+ (R06787, EC 1.14.13.127). Catalysed by 3-(3-hydroxy-phenyl)propionate hydroxylase: FJQ89_05985.
  Acetate <=> Acetyl-CoA. ATP + Acetate + CoA <=> AMP + Diphosphate + Acetyl-CoA (R00235, EC 6.2.1.1). Catalysed by acetyl-CoA synthetase: acs (FJQ89_23700).
  10-Formyltetrahydrofolate <=> 5,10-Methenyltetrahydrofolate. 5,10-Methenyltetrahydrofolate + H2O <=> 10-Formyltetrahydrofolate + H+ (R01655, EC 3.5.4.9). Catalysed by methylenetetrahydrofolate dehydrogenase (NADP+) / methenyltetrahydrofolate cyclohydrolase: folD (FJQ89_13255).
  5,10-Methenyltetrahydrofolate <=> 5,10-Methylenetetrahydrofolate. 5,10-Methylenetetrahydrofolate + NADP+ <=> 5,10-Methenyltetrahydrofolate + NADPH (R01220, EC 1.5.1.5). Catalysed by methylenetetrahydrofolate dehydrogenase (NADP+) / methenyltetrahydrofolate cyclohydrolase: folD.
  5,10-Methylenetetrahydrofolate <=> 5-Methyltetrahydrofolate. 5-Methyltetrahydrofolate + NAD+ <=> 5,10-Methylenetetrahydrofolate + NADH + H+ (R07168, EC 1.5.1.54). Catalysed by methylenetetrahydrofolate reductase (NADH): metF (FJQ89_19830).
  (2R)-3-Sulfolactate <=> 3-Sulfopyruvate. (2R)-3-Sulfolactate + NAD+ <=> 3-Sulfopyruvate + NADH + H+ (R07136, EC 1.1.1.37). Catalysed by malate dehydrogenase: FJQ89_11225.
  L-Aspartate <=> 4-Phospho-L-aspartate. ATP + L-Aspartate <=> ADP + 4-Phospho-L-aspartate (R00480, EC 2.7.2.4). Catalysed by aspartate kinase: FJQ89_00185.
  4-Phospho-L-aspartate <=> L-Aspartate 4-semialdehyde. L-Aspartate 4-semialdehyde + Orthophosphate + NADP+ <=> 4-Phospho-L-aspartate + NADPH + H+ (R02291, EC 1.2.1.11). Catalysed by aspartate-semialdehyde dehydrogenase: asd (FJQ89_11740).
  L-Ribulose 5-phosphate <=> D-Xylulose 5-phosphate (R05850, EC 5.1.3.4). Catalysed by L-ribulose-5-phosphate 4-epimerase: FJQ89_05935.
  3-Oxopropanoate <=> Acetyl-CoA. 3-Oxopropanoate + CoA + NAD+ <=> Acetyl-CoA + CO2 + NADH + H+ (R00705, EC 1.2.1.18, 1.2.1.27). Catalysed by malonate-semialdehyde dehydrogenase (acetylating) / methylmalonate-semialdehyde dehydrogenase: FJQ89_01305, FJQ89_01475, FJQ89_16390, FJQ89_23060.
  3-Oxopropanoate <=> Acetyl-CoA. 3-Oxopropanoate + CoA + NADP+ <=> Acetyl-CoA + CO2 + NADPH + H+ (R00706, EC 1.2.1.18). Catalysed by malonate-semialdehyde dehydrogenase (acetylating) / methylmalonate-semialdehyde dehydrogenase: FJQ89_01305, FJQ89_01475, FJQ89_16390, FJQ89_23060.
  D-Fructose 6-phosphate <=> D-Fructose 1,6-bisphosphate. ATP + D-Fructose 6-phosphate <=> ADP + D-Fructose 1,6-bisphosphate (R00756, EC 2.7.1.11). Catalysed by ATP-dependent phosphofructokinase / diphosphate-dependent phosphofructokinase: FJQ89_15790.
  6-Phospho-D-gluconate <=> 2-Dehydro-3-deoxy-6-phospho-D-gluconate. 6-Phospho-D-gluconate <=> 2-Dehydro-3-deoxy-6-phospho-D-gluconate + H2O (R02036, EC 4.2.1.12). Catalysed by phosphogluconate dehydratase: FJQ89_12385.
  (S)-Malate <=> Pyruvate + CO2. (S)-Malate + NADP+ <=> Pyruvate + CO2 + NADPH + H+ (R00216, EC 1.1.1.40). Catalysed by malate dehydrogenase (oxaloacetate-decarboxylating)(NADP+): FJQ89_13770, FJQ89_15510.
  Nitrate <=> Nitrite. Nitrate + Hydroquinone <=> Nitrite + Quinone + H2O (R09497, EC 1.7.5.1). Catalysed by nitrate reductase / nitrite oxidoreductase, alpha subunit: FJQ89_03460; nitrate reductase / nitrite oxidoreductase, beta subunit: narH; nitrate reductase gamma subunit: narI.
  Thiosulfate <=> Tetrathionate. 2 Thiosulfate + 2 Ferricytochrome c <=> Tetrathionate + 2 Ferrocytochrome c (R00029, EC 1.8.2.2). Catalysed by thiosulfate dehydrogenase: FJQ89_04400, FJQ89_04550.
  Acetaldehyde <=> Acetate. Acetaldehyde + NAD+ + H2O <=> Acetate + NADH + H+ (R00710, EC 1.2.1.3). Catalysed by aldehyde dehydrogenase (NAD+): FJQ89_23005.
  Acetaldehyde <=> Acetate. Acetaldehyde + NADP+ + H2O <=> Acetate + NADPH + H+ (R00711, EC 1.2.1.-). Catalysed by aldehyde dehydrogenase: FJQ89_21570.
  Glycolate <=> Glyoxylate. Glycolate + NADP+ <=> Glyoxylate + NADPH + H+ (R00465, EC 1.1.1.79). Catalysed by glyoxylate/hydroxypyruvate/2-ketogluconate reductase: FJQ89_07960.
  Glycolate <=> Glyoxylate. Glycolate + Oxygen <=> Glyoxylate + Hydrogen peroxide (R00475, EC 1.1.3.15). Catalysed by glycolate dehydrogenase FAD-linked subunit: FJQ89_22275; glycolate dehydrogenase FAD-binding subunit: glcE (FJQ89_22280); glycolate dehydrogenase iron-sulfur subunit: glcF (FJQ89_22285).
  Glycolate <=> Glyoxylate. Glycolate + Acceptor <=> Glyoxylate + Reduced acceptor (R00476, EC 1.1.99.14). Catalysed by glycolate dehydrogenase FAD-linked subunit: FJQ89_22275; glycolate dehydrogenase FAD-binding subunit: glcE; glycolate dehydrogenase iron-sulfur subunit: glcF.
  Glycolate <=> Glyoxylate. Glycolate + NAD+ <=> Glyoxylate + NADH + H+ (R00717, EC 1.1.1.29). Catalysed by glycerate dehydrogenase: FJQ89_09045.
  Succinate <=> Succinyl-CoA. Succinyl-CoA + Acetate <=> Acetyl-CoA + Succinate (R10343, EC 2.8.3.18). Catalysed by succinyl-CoA:acetate CoA-transferase: FJQ89_11265.
  Fumarate + Acetoacetate <=> 4-Fumarylacetoacetate. Acetoacetate + Fumarate <=> 4-Fumarylacetoacetate + H2O (R01364, EC 3.7.1.2). Catalysed by fumarylacetoacetate (FAA) hydrolase: FJQ89_10745, FJQ89_12730.
  Pyruvate <=> Phosphoenolpyruvate. ATP + Pyruvate <=> ADP + Phosphoenolpyruvate (R00200, EC 2.7.1.40). Catalysed by pyruvate kinase: pyk (FJQ89_06100), pyk (FJQ89_15665).
  Pyruvate <=> Acetyl-CoA. Pyruvate + CoA + NAD+ <=> Acetyl-CoA + CO2 + NADH + H+ (R00209, EC 1.2.1.104). Catalysed by pyruvate dehydrogenase E1 component: aceE (FJQ89_13250); dihydrolipoyl dehydrogenase: lpdA (FJQ89_11150), lpdA (FJQ89_13240), FJQ89_17550; pyruvate dehydrogenase E2 component (dihydrolipoyllysine-residue acetyltransferase): aceF (FJQ89_13245).
  Succinate semialdehyde <=> Succinate. Succinate semialdehyde + NAD+ + H2O <=> Succinate + NADH + H+ (R00713, EC 1.2.1.16). Catalysed by succinate-semialdehyde dehydrogenase / glutarate-semialdehyde dehydrogenase: FJQ89_11580, gabD.
  Succinate semialdehyde <=> Succinate. Succinate semialdehyde + NADP+ + H2O <=> Succinate + NADPH + H+ (R00714, EC 1.2.1.16, 1.2.1.79). Catalysed by succinate-semialdehyde dehydrogenase / glutarate-semialdehyde dehydrogenase: FJQ89_11580, gabD.
  (S)-3-Hydroxybutanoyl-CoA <=> Acetoacetyl-CoA. (S)-3-Hydroxybutanoyl-CoA + NADP+ <=> Acetoacetyl-CoA + NADPH + H+ (R01976, EC 1.1.1.157). Catalysed by 3-hydroxybutyryl-CoA dehydrogenase: paaC.
  4-Methylcatechol <=> 3-Methyl-cis,cis-hexadienedioate. 4-Methylcatechol + Oxygen <=> 3-Methyl-cis,cis-hexadienedioate (R05299, EC 1.13.11.1). Catalysed by catechol 1,2-dioxygenase: catA.
  3-Methyl-cis,cis-hexadienedioate <=> 3-Methylmuconolactone (R09229, EC 5.5.1.1). Catalysed by muconate cycloisomerase: FJQ89_23210.
  Oxaloacetate <=> Phosphoenolpyruvate. GTP + Oxaloacetate <=> GDP + Phosphoenolpyruvate + CO2 (R00431, EC 4.1.1.32). Catalysed by phosphoenolpyruvate carboxykinase (GTP): FJQ89_17345.
  Oxaloacetate <=> Phosphoenolpyruvate. ITP + Oxaloacetate <=> IDP + Phosphoenolpyruvate + CO2 (R00726, EC 4.1.1.32). Catalysed by phosphoenolpyruvate carboxykinase (GTP): FJQ89_17345.
  Adipyl-CoA <=> 5-Carboxy-2-pentenoyl-CoA. Adipyl-CoA + FAD <=> 5-Carboxy-2-pentenoyl-CoA + FADH2 (R06943, EC 1.3.99.-). Catalysed by acyl-CoA dehydrogenase: FJQ89_00850.
  L-Glutamate <=> L-Glutamine. 2 L-Glutamate + NADP+ <=> L-Glutamine + 2-Oxoglutarate + NADPH + H+ (R00114, EC 1.4.1.13). Catalysed by glutamate synthase (NADPH) large chain: FJQ89_17725; glutamate synthase (NADPH) small chain: FJQ89_17720.
  L-Glutamate <=> 2-Oxoglutarate. L-Glutamate + NAD+ + H2O <=> 2-Oxoglutarate + Ammonia + NADH + H+ (R00243, EC 1.4.1.2, 1.4.1.3). Catalysed by glutamate dehydrogenase (NAD(P)+): FJQ89_16105; glutamate dehydrogenase: FJQ89_16720.
  2-Oxoglutarate <=> Succinyl-CoA. 2-Oxoglutarate + CoA + NAD+ <=> Succinyl-CoA + CO2 + NADH + H+ (R08549, EC 1.2.1.105). Catalysed by 2-oxoglutarate dehydrogenase E1 component: FJQ89_11165; dihydrolipoyl dehydrogenase: lpdA, FJQ89_17550; 2-oxoglutarate dehydrogenase E2 component (dihydrolipoamide succinyltransferase): odhB (FJQ89_11160).
